Bile acid metabolism in Salmonella enterica subsp enterica serovar Choleraesuis str
Subsystem of AGORA2 Salmonella enterica subsp enterica serovar Choleraesuis str, a genome-scale metabolic model of Salmonella enterica subsp enterica serovar Choleraesuis str, version 2.01. It holds 3 reactions and 2 genes.

1. Glycodeoxycholate hydrolysis by bile salt hydrolase (EC 3.5.1.24), periplasmatic (GDCABSHepp)
   Glycodeoxycholic Acid + H2O -> deoxycholic acid + Glycine + H+  (periplasm)

2. rxn03289 (HC01459OR)
   3alpha,7alpha,12alpha,24-Tetrahydroxy-5beta-cholestanoyl-CoA + NAD+ <-> 3alpha,7alpha,12alpha-trihydroxy-24-oxo-5beta-cholestan-26-oyl-CoA(4-) + H+ + NADH  (cytosol)
   Genes: SEEC0708_RS22735 or SEEC0708_RS07290

3. Taurodeoxycholate hydrolysis by bile salt hydrolase (EC 3.5.1.24), periplasmatic (TDCABSHepp)
   H2O + Taurodeoxycholic acid -> deoxycholic acid + Taurine  (periplasm)